AGORA2 Streptococcus sanguinis SK1056: O-glycan degradation
Organism: Streptococcus sanguinis SK1056
5 reactions and 3 genes.

1. GD1b synthase
   CMP-N-acetyl-beta-neuraminate(2-) + ganglioside GM1 <=> CMP + GD1b + H+  (cytosol)
   Genes: HMPREF9393_RS05635 or HMPREF9393_RS06390

2. GD2 synthase
   N-Acetyl-D-galactosaminyl-1,4-beta-N-acetylneuraminyl-2,3-alpha-D- galactosyl-1,4-beta-D-glucosylceramide + CMP-N-acetyl-beta-neuraminate(2-) <=> CMP + GD2 + H+  (cytosol)
   Genes: HMPREF9393_RS06390 or HMPREF9393_RS05635

3. GQ1 synthase
   CMP-N-acetyl-beta-neuraminate(2-) + GT1a <=> CMP + GQ1 + H+  (cytosol)
   Genes: HMPREF9393_RS06390 or HMPREF9393_RS05635

4. GT1b synthase
   CMP-N-acetyl-beta-neuraminate(2-) + N-acetylneuraminosyl-D-galactosyl-N-acetyl-D-galactosaminyl-(N-acetylneuraminosyl)-D-galactosyl-D-glucosylceramide dianion <=> CMP + GT1b + H+  (cytosol)
   Genes: HMPREF9393_RS05635 or HMPREF9393_RS06390

5. Sialidase, Cytosol (Neu2)
   GT1b + H2O => N-acetylneuraminate + GD1b  (cytosol)
   Genes: HMPREF9393_RS10665

Genes: HMPREF9393_RS05635, HMPREF9393_RS06390, HMPREF9393_RS10665